One subsystem of AGORA2 Streptococcus mutans NLML9, a genome-scale metabolic model of Streptococcus mutans NLML9, version 2.01: 6 reactions and 3 genes.

- 4-(cytidine 5-diphospho)-2-C-methyl-D-erythritol + ATP -> 2-phospho-4-(cytidine 5-diphospho)-2-C-methyl-D-erythritol + ADP + H+ in the cytosol. 4-(cytidine 5-diphospho)-2-C-methyl-D-erythritol kinase (EC 2.7.1.148), encoded by SMU72_RS09380.
- Farnesyl diphosphate + 3 Isopentenyl diphosphate -> all-trans-Hexaprenyl diphosphate + 3 Diphosphate in the cytosol. Hexaprenyl-pyrophosphate-synthase (EC 2.5.1.83), no gene assigned.
- all-trans-Hexaprenyl diphosphate + Isopentenyl diphosphate -> all-trans-Heptaprenyl diphosphate + Diphosphate in the cytosol. trans-hexaprenyltranstransferase (EC 2.5.1.30), no gene assigned.
- all-trans-Heptaprenyl diphosphate + Isopentenyl diphosphate -> all-trans-Octaprenyl diphosphate + Diphosphate in the cytosol. all-trans-Heptaprenyltransferase (EC 2.5.1.90), no gene assigned.
- Dimethylallyl diphosphate + Leachianone G <-> Diphosphate + Sophoraflavanone G in the cytosol. dimethylallyl-diphosphate:leachianone-G 2-dimethylallyltransferase, encoded by SMU72_RS01045.
- H2O + O2 + Prenyl-L-cysteine -> L-cysteine + Hydrogen peroxide + Prenal in the cytosol. S-prenyl-L-cysteine:oxygen oxidoreductase, encoded by WP_002287547.1.

Genes: SMU72_RS09380, SMU72_RS01045, WP_002287547.1

Subsystem: Terpenoid backbone biosynthesis